new_model_v3 (LewisLabUCSD/celegans_reconciliation): Transport Mitochondrial
Organism: an organism or community that the file does not name
3 reactions and 2 genes.

- H+ [cytosol] + Ornithine [mitochondrion] + L-citrulline [cytosol] <-> H+ [mitochondrion] + Ornithine [cytosol] + L-citrulline [mitochondrion]. ornithine mitochondrial transport exchange with citruline, encoded by T10F2.2. NOTES:TDV (ornithine carrier)
- L-citrulline [mitochondrion] <-> L-citrulline [cytosol]. citrulline mitochondrial transport via proton antiport, encoded by T10F2.2. PMID 14598172.
- H+ [cytosol] + Ornithine [cytosol] + L-Histidine [mitochondrion] -> H+ [mitochondrion] + Ornithine [mitochondrion] + L-Histidine [cytosol]. Mitochondrial Carrier (MC) TCDB:2.A.29.19.1, encoded by B0432.4. PMID 14598172.

Genes: T10F2.2, B0432.4